Andres (Talon-Jost/SynCom): fatty acid beta-oxidation V (unsaturated, odd number, di-isomerase-dependent)
Organism: an organism or community that the file does not name
10 reactions and 3 genes.

1. 3-cis-Dodecenoyl-CoA delta3-cis-delta2-trans-isomerase (rxn02869_c0), EC 5.3.3.8
   (3Z)-Dodecenoyl-CoA <=> H+ + (2E)-Dodecenoyl-CoA  (cytosol)
   Genes: gnl_DSMZ_unitig_0_quiver_consensus_2001733_2003865 or gnl_DSMZ_unitig_0_quiver_consensus_2122759_2124903

2. cis,cis-3,6-Dodecadienoyl-CoA delta3-cis-delta2-trans-isomerase (rxn03254_c0), EC 5.3.3.8
   cis,cis-3,6-Dodecadienoyl-CoA <=> trans,cis-Lauro-2,6-dienoyl-CoA  (cytosol)
   Genes: gnl_DSMZ_unitig_0_quiver_consensus_2001733_2003865 or gnl_DSMZ_unitig_0_quiver_consensus_2122759_2124903

3. hexadecenoyl-coa cis-trans isomerization (rxn08706_c0), EC 5.3.3.8
   Hexadecenoyl-CoA => H+ + (2E)-Hexadecenoyl-CoA  (cytosol)
   Genes: gnl_DSMZ_unitig_0_quiver_consensus_2001733_2003865 or gnl_DSMZ_unitig_0_quiver_consensus_2122759_2124903

4. Octadecenoyl-coa cis-trans isomerization (rxn09038_c0), EC 5.3.3.8
   Octadecenoyl-CoA => (2E)-Octadecenoyl-CoA  (cytosol)
   Genes: gnl_DSMZ_unitig_0_quiver_consensus_2001733_2003865 or gnl_DSMZ_unitig_0_quiver_consensus_2122759_2124903

5. tetradecenoyl-coa cis-trans isomerization (rxn09288_c0), EC 5.3.3.8
   Tetradecenoyl-CoA => H+ + (2E)-Tetradecenoyl-CoA  (cytosol)
   Genes: gnl_DSMZ_unitig_0_quiver_consensus_2001733_2003865 or gnl_DSMZ_unitig_0_quiver_consensus_2122759_2124903

6. acyl-CoA oxidase (octadecanoyl-CoA), peroxisomal (rxn09475_c0), EC 1.3.3.6
   H+ + O2 + strcoa => H2O2 + (2E)-Octadecenoyl-CoA  (cytosol)
   Genes: gnl_DSMZ_unitig_0_quiver_consensus_137415_138575

7. acyl-CoA oxidase (hexadecanoyl-CoA), peroxisomal (rxn09476_c0), EC 1.3.3.6
   O2 + Palmitoyl-CoA => H2O2 + (2E)-Hexadecenoyl-CoA  (cytosol)
   Genes: gnl_DSMZ_unitig_0_quiver_consensus_137415_138575

8. acyl-CoA oxidase (rxn09477_c0), EC 1.3.3.6
   O2 + Myristoyl-CoA => H2O2 + (2E)-Tetradecenoyl-CoA  (cytosol)
   Genes: gnl_DSMZ_unitig_0_quiver_consensus_137415_138575

9. acyl-CoA oxidase (dodecanoyl-CoA), peroxisomal (rxn09478_c0), EC 1.3.3.6
   O2 + Lauroyl-CoA => H2O2 + (2E)-Dodecenoyl-CoA  (cytosol)
   Genes: gnl_DSMZ_unitig_0_quiver_consensus_137415_138575

10. acyl-CoA oxidase (decanoyl-CoA), peroxisomal (rxn09479_c0), EC 1.3.3.6
   O2 + Decanoyl-CoA => H2O2 + (2E)-Decenoyl-CoA  (cytosol)
   Genes: gnl_DSMZ_unitig_0_quiver_consensus_137415_138575

Genes: gnl_DSMZ_unitig_0_quiver_consensus_2001733_2003865, gnl_DSMZ_unitig_0_quiver_consensus_2122759_2124903, gnl_DSMZ_unitig_0_quiver_consensus_137415_138575